Latilactobacillus_sakei_ELA214064_testmultiplegenomes (TheMEMOLab/SalmonMicrobialGenomeAtlas_SMGA): Propanoate metabolism
Organism: Latilactobacillus sakei
4 reactions and 8 genes.
The model file names no subsystems; reactions are grouped by the subsystem or pathway that their identifiers have in BiGG, VMH, KEGG or MetaCyc, so a group may be only a fragment of its pathway.

reaction | equation | compartment | EC | gene rule | PMID
R_rxn00748: glycerone phosphate phosphate lyase methylglyoxal forming | Dihydroxyacetone phosphate => Phosphate + Methylglyoxal | cytosol | 4.2.3.3 | Latilactobacillus_sakei_ELA214064__testmultiplegenomes.RAST.CDS.454 | -
R_rxn01710: Propane 1 3 diol NAD plus 1 oxidoreductase | H+ + NADH + Propanal <=> NAD+ + 1-Propanol | cytosol | 1.1.1.1, 1.1.1.202 | Latilactobacillus_sakei_ELA214064__testmultiplegenomes.RAST.CDS.692 or Latilactobacillus_sakei_ELA214064__testmultiplegenomes.RAST.CDS.1905 or Latilactobacillus_sakei_ELA214064__testmultiplegenomes.RAST.CDS.1144 or Latilactobacillus_sakei_ELA214064__testmultiplegenomes.RAST.CDS.1314 or Latilactobacillus_sakei_ELA214064__testmultiplegenomes.RAST.CDS.1642 | -
R_rxn04794: propanoyl CoA formate C propanoyltransferase | CoA + 2-Oxobutanoate <=> Formate + Propanoyl-CoA | cytosol | 2.3.1.-, 2.3.1.54 | Latilactobacillus_sakei_ELA214064__testmultiplegenomes.RAST.CDS.644 | -
R_rxn00670: propanoyl CoA phosphate propanoyltransferase | Phosphate + Propanoyl-CoA <=> CoA + Propanoyl phosphate | cytosol | 2.3.1.-, 2.3.1.222, 2.3.1.8 | Latilactobacillus_sakei_ELA214064__testmultiplegenomes.RAST.CDS.276 | -

Genes: Latilactobacillus_sakei_ELA214064__testmultiplegenomes.RAST.CDS.276, Latilactobacillus_sakei_ELA214064__testmultiplegenomes.RAST.CDS.454, Latilactobacillus_sakei_ELA214064__testmultiplegenomes.RAST.CDS.692, Latilactobacillus_sakei_ELA214064__testmultiplegenomes.RAST.CDS.1905, Latilactobacillus_sakei_ELA214064__testmultiplegenomes.RAST.CDS.1144, Latilactobacillus_sakei_ELA214064__testmultiplegenomes.RAST.CDS.1314, Latilactobacillus_sakei_ELA214064__testmultiplegenomes.RAST.CDS.1642, Latilactobacillus_sakei_ELA214064__testmultiplegenomes.RAST.CDS.644